One subsystem of Path2Models BMID000000142842, a genome-scale metabolic model of Thiocystis violascens (strain ATCC 17096 / DSM 198 / 6111): 15 reactions and 12 genes.
The model assigns no subsystems; reactions are grouped by the KEGG pathway of their KEGG reaction, so a group may be only a fragment of its pathway. Arrows are two-way because the pipeline did not curate directions.

1. 6-phospho-D-gluconate:NADP+ 2-oxidoreductase (decarboxylating), EC 1.1.1.-, 1.1.1.44
   CO(2) + D-ribulose 5-phosphate(2-) + NADPH ⇌ 6-phosphonatooxy-D-gluconate + NADP(+)  (intracellular)
   Genes: Thivi_4625
   KEGG R01528

2. D-glucose-6-phosphate:NADP+ 1-oxidoreductase, EC 1.1.1.49
   H(+) + 6-O-phosphono-D-glucono-1,5-lactone + NADPH ⇌ NADP(+) + beta-D-glucose 6-phosphate(2-)  (intracellular)
   Genes: Thivi_0103
   KEGG R00835, R02736

3. Isocitrate:NADP+ oxidoreductase (decarboxylating), EC 1.1.1.42
   CO(2) + 2-oxoglutarate + NADPH ⇌ NADP(+) + isocitrate(3-)  (intracellular)
   Genes: Thivi_4572
   KEGG R00267

4. glutathione:NADP+ oxidoreductase, EC 1.6.4.2, 1.8.1.7
   H(+) + glutathione disulfide(2-) + NADPH ⇌ NADP(+) + 2 glutathione  (intracellular)
   Genes: Thivi_4578
   KEGG R00115

5. glutathione:hydrogen-peroxide oxidoreductase, EC 1.11.1.9
   hydrogen peroxide + 2 glutathione ⇌ glutathione disulfide(2-) + 2 H2O  (intracellular)
   Genes: Thivi_0890
   KEGG R00274

6. gamma-L-glutamyl-L-cysteine:glycine ligase (ADP-forming), EC 6.3.2.3
   H(+) + glutathione + ADP + phosphate ⇌ glycine + ATP + L-gamma-glutamyl-L-cysteinate(1-)  (intracellular)
   Genes: Thivi_3308
   KEGG R00497

7. L-glutamate:L-cysteine gamma-ligase (ADP-forming), EC 6.3.2.2
   H(+) + L-gamma-glutamyl-L-cysteinate(1-) + ADP + phosphate ⇌ ATP + L-cysteine zwitterion + L-glutamate  (intracellular)
   Genes: Thivi_3368
   KEGG R00894

8. L-cysteinylglycine dipeptidase, EC 3.4.11.1, 3.4.11.2, 3.4.11.23, 3.4.13.-, 3.4.13.18, 3.4.13.3
   H2O + L-cysteinylglycine ⇌ glycine + L-cysteine zwitterion  (intracellular)
   Genes: Thivi_0728 or Thivi_1805
   KEGG R00899

9. R04951, EC 3.4.11.1, 3.4.11.2, 3.4.11.23, 3.4.13.-
   H2O + R-S-Cysteinylglycine ⇌ S-alkyl-L-cysteine + glycine  (intracellular)
   Genes: Thivi_0728 or Thivi_1805
   KEGG R04951

10. (5-Glutamyl)-peptide:amino-acid 5-glutamyltransferase, EC 2.3.2.2
   H2O + R-S-Glutathione ⇌ H(+) + R-S-Cysteinylglycine + L-glutamate  (intracellular)
   Genes: Thivi_2993
   KEGG R03916

11. glutathione gamma-glutamylaminopeptidase, EC 2.3.2.2, 3.4.11.4, 3.4.19.13
   H2O + glutathione ⇌ L-cysteinylglycine + L-glutamate  (intracellular)
   Genes: Thivi_2993
   KEGG R00494

12. glutathione:L-amino-acid 5-glutamyltransferase, EC 2.3.2.2
   H(+) + an L-amino acid + glutathione ⇌ 5-L-glutamyl amino acid + L-cysteinylglycine  (intracellular)
   Genes: Thivi_2993
   KEGG R01262

13. S-adenosylmethioninamine:spermidine 3-aminopropyltransferase, EC 2.5.1.16, 2.5.1.22
   H(+) + 5'-S-methyl-5'-thioadenosine + spermine(4+) ⇌ spermidine(3+) + S-adenosylmethioninaminium  (intracellular)
   Genes: Thivi_2915 or Thivi_3471
   KEGG R02869

14. S-adenosylmethioninamine:putrescine 3-aminopropyltransferase, EC 2.5.1.16
   H(+) + spermidine(3+) + 5'-S-methyl-5'-thioadenosine ⇌ putrescine + S-adenosylmethioninaminium  (intracellular)
   Genes: Thivi_2915 or Thivi_3471
   KEGG R01920

15. S-adenosylmethioninamine:cadaverine 3-aminopropyltransferase, EC 2.5.1.16
   H(+) + 5'-S-methyl-5'-thioadenosine + aminopropylcadaverine ⇌ S-adenosylmethioninaminium + cadaverine  (intracellular)
   Genes: Thivi_2915 or Thivi_3471
   KEGG R08359

Subsystem: Glutathione metabolism